A KEGG organism pathway
Organism: Punctularia strigosozonata (Eukaryotes > Fungi > Basidiomycetes > Agaricomycetes) (part 6 of 9)
The steps and any description are KEGG's general ones. This genome's genes are matched to them by orthology.

Further reactions
* (Glc)3 (GlcNAc)2 (Man)9 (PP-Dol)1 + Protein asparagine <=> Dolichyl diphosphate + (Glc)3 (GlcNAc)2 (Man)9 (Asn)1. Protein asparagine + G00008 <=> Dolichyl diphosphate + G00009 (R05976, EC 2.4.99.18). Catalysed by dolichyl-diphosphooligosaccharide---protein glycosyltransferase: PUNSTDRAFT_122067; dolichyl-diphosphooligosaccharide---protein glycosyltransferase subunit 1 (ribophorin I): PUNSTDRAFT_112548; dolichyl-diphosphooligosaccharide---protein glycosyltransferase subunit 2 (ribophorin II): PUNSTDRAFT_69138; dolichyl-diphosphooligosaccharide---protein glycosyltransferase subunit DAD1/OST2: PUNSTDRAFT_64583; dolichyl-diphosphooligosaccharide---protein glycosyltransferase subunit DDOST/WBP1: PUNSTDRAFT_53291.
* ADP + Orthophosphate <=> ATP + H2O. ATP + H2O <=> ADP + Orthophosphate (R00086, EC 3.6.1.5). Catalysed by Golgi apyrase: PUNSTDRAFT_71457.
* D-Ribose 5-phosphate + D-Glyceraldehyde 3-phosphate + L-Glutamine <=> Pyridoxal phosphate. D-Ribose 5-phosphate + D-Glyceraldehyde 3-phosphate + L-Glutamine <=> Pyridoxal phosphate + L-Glutamate + 3 H2O + Orthophosphate (R10089, EC 4.3.3.6). Catalysed by pyridoxal 5'-phosphate synthase pdxS subunit: PUNSTDRAFT_53124; pyridoxal 5'-phosphate synthase pdxT subunit: PUNSTDRAFT_138700.
* Anhydromevalonyl-CoA + N5-Hydroxy-L-ornithine <=> N5-Anhydromevalonyl-N5-hydroxy-L-ornithine. N5-Hydroxy-L-ornithine + Anhydromevalonyl-CoA <=> N5-Anhydromevalonyl-N5-hydroxy-L-ornithine + CoA (R13753, EC 2.3.1.-). Catalysed by N5-hydroxy-L-ornithine N5-transacylase: PUNSTDRAFT_55335.
* N5-Acetyl-N5-hydroxy-L-ornithine <=> Ferricrocin. 3 N5-Acetyl-N5-hydroxy-L-ornithine + 2 Glycine + L-Serine <=> Ferricrocin (R13750). Catalysed by ferricrocin synthase: PUNSTDRAFT_107905.
* 3-Oxostearoyl-[acp] <=> (3R)-3-Hydroxyoctadecanoyl-[acyl-carrier protein]. 3-Oxostearoyl-[acp] + NADPH + H+ <=> (3R)-3-Hydroxyoctadecanoyl-[acyl-carrier protein] + NADP+ (R07763, EC 1.1.1.100). Catalysed by 3-oxoacyl-[acyl-carrier protein] reductase: PUNSTDRAFT_138441, PUNSTDRAFT_72361, PUNSTDRAFT_77832.
* Octanoic acid <=> [Lipoyl-carrier protein E2]-N6-octanoyl-L-lysine. ATP + Octanoic acid + Lipoyl-carrier protein E2 <=> [Lipoyl-carrier protein E2]-N6-octanoyl-L-lysine + AMP + Diphosphate (R12429, EC 6.3.1.20). Catalysed by lipoate---protein ligase: PUNSTDRAFT_65233.
* Hexadecanoic acid <=> Palmitoyl-CoA. Palmitoyl-CoA + H2O <=> CoA + Hexadecanoic acid (R01274, EC 3.1.2.22). Catalysed by palmitoyl-protein thioesterase: PUNSTDRAFT_142006.
* Retinol <=> Retinal. Retinol + NAD+ <=> Retinal + NADH + H+ (R02124, EC 1.1.1.1). Catalysed by S-(hydroxymethyl)glutathione dehydrogenase / alcohol dehydrogenase: PUNSTDRAFT_51019; alcohol dehydrogenase, propanol-preferring: PUNSTDRAFT_103311, PUNSTDRAFT_143118.
* CoA <=> Acyl-carrier protein. CoA + Apo-[acyl-carrier protein] <=> Adenosine 3',5'-bisphosphate + Acyl-carrier protein (R01625, EC 2.7.8.-). Catalysed by 4'-phosphopantetheinyl transferase: PUNSTDRAFT_64910.
* Acetoacetyl-CoA <=> Acetoacetate. Succinyl-CoA + Acetoacetate <=> Succinate + Acetoacetyl-CoA (R00410, EC 2.8.3.5). Catalysed by 3-oxoacid CoA-transferase: PUNSTDRAFT_53836, PUNSTDRAFT_53837.
* Acetoacetyl-CoA <=> Acetoacetate. ATP + Acetoacetate + CoA <=> AMP + Diphosphate + Acetoacetyl-CoA (R01357, EC 6.2.1.16). Catalysed by acetoacetyl-CoA synthetase: PUNSTDRAFT_100285.
* Acetoacetyl-CoA <=> (S)-3-Hydroxybutanoyl-CoA. (S)-3-Hydroxybutanoyl-CoA + NADP+ <=> Acetoacetyl-CoA + NADPH + H+ (R01976, EC 1.1.1.157). Catalysed by 3-hydroxybutyryl-CoA dehydrogenase: PUNSTDRAFT_115190.
* Episterol <=> 5,7,24(28)-Ergostatrienol. Episterol + 2 Ferrocytochrome b5 + Oxygen + 2 H+ <=> 5,7,24(28)-Ergostatrienol + 2 Ferricytochrome b5 + 2 H2O (R07505). Catalysed by Delta7-sterol 5-desaturase: PUNSTDRAFT_125877.
* Carnosine <=> beta-Alanyl-N(pi)-methyl-L-histidine. S-Adenosyl-L-methionine + Carnosine <=> S-Adenosyl-L-homocysteine + beta-Alanyl-N(pi)-methyl-L-histidine (R02144, EC 2.1.1.22). Catalysed by carnosine N-methyltransferase: PUNSTDRAFT_110705.
* 3-Oxopropanoate <=> beta-Alanine. beta-Alanine + 2-Oxoglutarate <=> 3-Oxopropanoate + L-Glutamate (R00908, EC 2.6.1.19). Catalysed by 4-aminobutyrate aminotransferase: PUNSTDRAFT_61901.
* Propanoyl-CoA <=> 2-Methylacetoacetyl-CoA. Propanoyl-CoA + Acetyl-CoA <=> CoA + 2-Methylacetoacetyl-CoA (R00927, EC 2.3.1.16). Catalysed by acetyl-CoA acyltransferase 1: PUNSTDRAFT_101172, PUNSTDRAFT_117406, PUNSTDRAFT_117650.
* Propanoyl-CoA <=> Enzyme N6-(S-propyldihydrolipoyl)lysine. Propanoyl-CoA + Enzyme N6-(dihydrolipoyl)lysine <=> CoA + Enzyme N6-(S-propyldihydrolipoyl)lysine (R10998, EC 2.3.1.168). Catalysed by 2-oxoisovalerate dehydrogenase E2 component (dihydrolipoyl transacylase): PUNSTDRAFT_79001.
* L-Glutamate <=> L-Glutamine. L-Glutamine + H2O <=> L-Glutamate + Ammonia (R00256, EC 6.3.5.5). Catalysed by carbamoyl-phosphate synthase large subunit: PUNSTDRAFT_105826; carbamoyl-phosphate synthase small subunit: PUNSTDRAFT_141685; carbamoyl-phosphate synthase / aspartate carbamoyltransferase: PUNSTDRAFT_90646.
* 2-Oxoglutaramate <=> 2-Oxoglutarate. 2-Oxoglutaramate + H2O <=> 2-Oxoglutarate + Ammonia (R00269, EC 3.5.1.3). Catalysed by omega-amidase: PUNSTDRAFT_120926.
* 2-Oxoglutarate <=> L-Glutamate. 2 L-Glutamate + NAD+ <=> L-Glutamine + 2-Oxoglutarate + NADH + H+ (R00093, EC 1.4.1.14). Catalysed by glutamate synthase (NADH): PUNSTDRAFT_144302.
* L-Glutamate <=> (S)-1-Pyrroline-5-carboxylate. (S)-1-Pyrroline-5-carboxylate + NAD+ + 2 H2O <=> L-Glutamate + NADH + H+ (R00707, EC 1.2.1.88). Catalysed by 1-pyrroline-5-carboxylate dehydrogenase: PUNSTDRAFT_101032.
* 2-Oxoglutarate <=> L-Glutamate. L-Glutamate + NAD+ + H2O <=> 2-Oxoglutarate + Ammonia + NADH + H+ (R00243, EC 1.4.1.2). Catalysed by glutamate dehydrogenase: PUNSTDRAFT_49580.
* Glycine + 2-Oxoglutarate <=> Glyoxylate + L-Glutamate. Glycine + H2O + Oxygen <=> Glyoxylate + Ammonia + Hydrogen peroxide (R00366, EC 1.4.3.3). Catalysed by D-amino-acid oxidase: PUNSTDRAFT_129561, PUNSTDRAFT_137505, PUNSTDRAFT_44417.
* Glyoxylate <=> Glycolate. Glycolate + NADP+ <=> Glyoxylate + NADPH + H+ (R00465, EC 1.1.1.79). Catalysed by glyoxylate/hydroxypyruvate reductase: PUNSTDRAFT_102598.
* Glyoxylate <=> (4R)-4-Hydroxy-2-oxoglutarate. (4R)-4-Hydroxy-2-oxoglutarate <=> Pyruvate + Glyoxylate (R00471, EC 4.1.3.16). Catalysed by 4-hydroxy-2-oxoglutarate aldolase: PUNSTDRAFT_52021, PUNSTDRAFT_70957.
* (4R)-4-Hydroxy-2-oxoglutarate <=> L-erythro-4-Hydroxyglutamate. L-erythro-4-Hydroxyglutamate + 2-Oxoglutarate <=> (4R)-4-Hydroxy-2-oxoglutarate + L-Glutamate (R05052, EC 2.6.1.1). Catalysed by aspartate aminotransferase, cytoplasmic: PUNSTDRAFT_89826; aspartate aminotransferase, mitochondrial: PUNSTDRAFT_109873.
* L-erythro-4-Hydroxyglutamate <=> L-1-Pyrroline-3-hydroxy-5-carboxylate. L-1-Pyrroline-3-hydroxy-5-carboxylate + NAD+ + 2 H2O <=> L-erythro-4-Hydroxyglutamate + NADH + H+ (R04444, EC 1.2.1.88). Catalysed by 1-pyrroline-5-carboxylate dehydrogenase: PUNSTDRAFT_101032.
* L-erythro-4-Hydroxyglutamate <=> L-1-Pyrroline-3-hydroxy-5-carboxylate. L-1-Pyrroline-3-hydroxy-5-carboxylate + NADP+ + 2 H2O <=> L-erythro-4-Hydroxyglutamate + NADPH + H+ (R04445, EC 1.2.1.88). Catalysed by 1-pyrroline-5-carboxylate dehydrogenase: PUNSTDRAFT_101032.
* L-erythro-4-Hydroxyglutamate <=> L-4-Hydroxyglutamate semialdehyde. L-erythro-4-Hydroxyglutamate + NADH + H+ <=> L-4-Hydroxyglutamate semialdehyde + NAD+ + H2O (R05051, EC 1.2.1.88). Catalysed by 1-pyrroline-5-carboxylate dehydrogenase: PUNSTDRAFT_101032.
* L-Serine + Glyoxylate <=> Glycine + Hydroxypyruvate. L-Serine + Pyruvate <=> Hydroxypyruvate + L-Alanine (R00585, EC 2.6.1.51). Catalysed by alanine-glyoxylate transaminase / serine-glyoxylate transaminase / serine-pyruvate transaminase: PUNSTDRAFT_54445.
* Pyridoxine <=> Pyridoxine phosphate. ATP + Pyridoxine <=> ADP + Pyridoxine phosphate (R01909, EC 2.7.1.35). Catalysed by pyridoxine kinase: PUNSTDRAFT_122082.
* Pyridoxine <=> Pyridoxine phosphate. Pyridoxine + Orthophosphate <=> Pyridoxine phosphate + H2O (R01911, EC 3.1.3.74). Catalysed by pyridoxal phosphate phosphatase PHOSPHO2: PUNSTDRAFT_99192.
* Glycine <=> L-Threonine. L-Threonine <=> Glycine + Acetaldehyde (R00751, EC 4.1.2.48). Catalysed by threonine aldolase: PUNSTDRAFT_58100.
* Pyruvate <=> (S)-Lactate. (S)-Lactate + 2 Ferricytochrome c <=> Pyruvate + 2 Ferrocytochrome c + 2 H+ (R00196, EC 1.1.2.3). Catalysed by L-lactate dehydrogenase (cytochrome): PUNSTDRAFT_121723, PUNSTDRAFT_94552.
* (S)-Lactate <=> Acetate. (S)-Lactate + Oxygen <=> Acetate + CO2 + H2O (R00319, EC 1.13.12.4). Catalysed by lactate 2-monooxygenase: PUNSTDRAFT_41912.
* Acetate <=> Acetyl adenylate. ATP + Acetate <=> Diphosphate + Acetyl adenylate (R00316, EC 6.2.1.1). Catalysed by acetyl-CoA synthetase: PUNSTDRAFT_56876.
* Acetyl adenylate <=> Acetyl-CoA. Acetyl adenylate + CoA <=> AMP + Acetyl-CoA (R00236, EC 6.2.1.1). Catalysed by acetyl-CoA synthetase: PUNSTDRAFT_56876.
* Acetaldehyde <=> Acetate. Acetaldehyde + NAD+ + H2O <=> Acetate + NADH + H+ (R00710, EC 1.2.1.3). Catalysed by aldehyde dehydrogenase (NAD+): PUNSTDRAFT_109337, PUNSTDRAFT_109421, PUNSTDRAFT_132791, PUNSTDRAFT_52933; aldehyde dehydrogenase family 7 member A1: PUNSTDRAFT_80903.
* Pyruvate <=> (R)-Lactate. (R)-Lactate + 2 Ferricytochrome c <=> Pyruvate + 2 Ferrocytochrome c + 2 H+ (R00197, EC 1.1.2.4). Catalysed by D-lactate dehydrogenase (cytochrome): PUNSTDRAFT_119000.
* Acetyl phosphate <=> Acetate. Acetyl phosphate + H2O <=> Acetate + Orthophosphate (R00317, EC 3.6.1.7). Catalysed by acylphosphatase: PUNSTDRAFT_128825.
* Pyruvate <=> Acetyl-CoA. Pyruvate + CoA + NAD+ <=> Acetyl-CoA + CO2 + NADH + H+ (R00209, EC 1.2.1.104). Catalysed by pyruvate dehydrogenase E1 component subunit alpha: PUNSTDRAFT_121236; dihydrolipoyl dehydrogenase: PUNSTDRAFT_146982; pyruvate dehydrogenase E2 component (dihydrolipoyllysine-residue acetyltransferase): PUNSTDRAFT_80313.
* Pyruvate <=> L-Cysteine. L-Cysteine + H2O <=> Hydrogen sulfide + Pyruvate + Ammonia (R00782, EC 4.4.1.1). Catalysed by cystathionine gamma-lyase: PUNSTDRAFT_126308.
* L-Cystine <=> Thiocysteine. L-Cystine + H2O <=> Pyruvate + Ammonia + Thiocysteine (R02408, EC 4.4.1.1). Catalysed by cystathionine gamma-lyase: PUNSTDRAFT_126308.
* L-Cysteate <=> 3-Sulfopyruvate. L-Cysteate + 2-Oxoglutarate <=> 3-Sulfopyruvate + L-Glutamate (R02433, EC 2.6.1.1). Catalysed by aspartate aminotransferase, cytoplasmic: PUNSTDRAFT_89826; aspartate aminotransferase, mitochondrial: PUNSTDRAFT_109873.
* Pyruvate <=> Mercaptopyruvate. Mercaptopyruvate + Thioredoxin <=> Hydrogen sulfide + Pyruvate + Thioredoxin disulfide (R03105, EC 2.8.1.2). Catalysed by thiosulfate/3-mercaptopyruvate sulfurtransferase: PUNSTDRAFT_129255.
* 3-Sulfinylpyruvate <=> 3-Sulfino-L-alanine. 3-Sulfino-L-alanine + 2-Oxoglutarate <=> 3-Sulfinylpyruvate + L-Glutamate (R02619, EC 2.6.1.1). Catalysed by aspartate aminotransferase, cytoplasmic: PUNSTDRAFT_89826; aspartate aminotransferase, mitochondrial: PUNSTDRAFT_109873.
* L-Cysteine + [Enzyme]-cysteine <=> [Enzyme]-S-sulfanylcysteine. [Enzyme]-cysteine + L-Cysteine <=> [Enzyme]-S-sulfanylcysteine + L-Alanine (R07460, EC 2.8.1.7). Catalysed by cysteine desulfurase: PUNSTDRAFT_121312.
* 3-Sulfino-L-alanine <=> Hypotaurine. 3-Sulfino-L-alanine <=> Hypotaurine + CO2 (R02466, EC 4.1.1.15). Catalysed by glutamate decarboxylase: PUNSTDRAFT_95460.
* Taurine <=> L-Cysteate. L-Cysteate <=> Taurine + CO2 (R01682, EC 4.1.1.15). Catalysed by glutamate decarboxylase: PUNSTDRAFT_95460.
* Pyruvate <=> (R)-Lactate. Pyruvate + (R)-2-Hydroxyglutarate <=> (R)-Lactate + 2-Oxoglutarate (R11593, EC 1.1.99.40). Catalysed by (R)-2-hydroxyglutarate---pyruvate transhydrogenase: PUNSTDRAFT_58716.
* Mercaptopyruvate <=> L-Cysteine. L-Cysteine + 2-Oxoglutarate <=> Mercaptopyruvate + Glutamate (R00896, EC 2.6.1.1). Catalysed by aspartate aminotransferase, cytoplasmic: PUNSTDRAFT_89826; aspartate aminotransferase, mitochondrial: PUNSTDRAFT_109873.
* Phosphoenolpyruvate <=> Pyruvate. Nucleoside triphosphate + Pyruvate <=> NDP + Phosphoenolpyruvate (R02320, EC 2.7.1.40). Catalysed by pyruvate kinase: PUNSTDRAFT_129757.
* Glyoxylate <=> Glycolate. Glycolate + NAD+ <=> Glyoxylate + NADH + H+ (R00717, EC 1.1.1.26). Catalysed by glyoxylate reductase: PUNSTDRAFT_115244.
* 2-Oxoglutarate <=> Succinyl-CoA. 2-Oxoglutarate + CoA + NAD+ <=> Succinyl-CoA + CO2 + NADH + H+ (R08549, EC 1.2.1.105). Catalysed by 2-oxoglutarate dehydrogenase E1 component: PUNSTDRAFT_41999; dihydrolipoyl dehydrogenase: PUNSTDRAFT_146982; 2-oxoglutarate dehydrogenase E2 component (dihydrolipoamide succinyltransferase): PUNSTDRAFT_144056.
* trans,trans-Farnesyl diphosphate <=> Squalene. 2 trans,trans-Farnesyl diphosphate + NADPH + H+ <=> Squalene + 2 Diphosphate + NADP+ (R06223, EC 2.5.1.21). Catalysed by farnesyl-diphosphate farnesyltransferase: PUNSTDRAFT_141374.
* Lanosterol <=> 4,4-Dimethyl-5alpha-cholesta-8,14,24-trien-3beta-ol. Lanosterol + 6 Reduced ferredoxin + 6 H+ + 3 Oxygen <=> 4,4-Dimethyl-5alpha-cholesta-8,14,24-trien-3beta-ol + Formate + 6 Oxidized ferredoxin + 4 H2O (R12323, EC 1.14.15.36). Catalysed by sterol 14alpha-demethylase: PUNSTDRAFT_77711.
* Succinate semialdehyde <=> 2,4-Dihydroxyhept-2-enedioate. Succinate semialdehyde + Pyruvate <=> 2,4-Dihydroxyhept-2-enedioate (R01647, EC 4.1.2.52). Catalysed by 4-hydroxy-2-oxoheptanedioate aldolase: PUNSTDRAFT_48349.
* 2-Methylpropanoyl-CoA <=> 2-Methylprop-2-enoyl-CoA. 2-Methylpropanoyl-CoA + Acceptor <=> 2-Methylprop-2-enoyl-CoA + Reduced acceptor (R02661, EC 1.3.8.5, 1.3.8.7). Catalysed by acyl-CoA dehydrogenase: PUNSTDRAFT_100404; short-chain 2-methylacyl-CoA dehydrogenase: PUNSTDRAFT_132268.
* 2-Methylprop-2-enoyl-CoA <=> (S)-3-Hydroxyisobutyryl-CoA. 2-Methylprop-2-enoyl-CoA + H2O <=> (S)-3-Hydroxyisobutyryl-CoA (R04224, EC 4.2.1.17). Catalysed by enoyl-CoA hydratase: PUNSTDRAFT_118995.
* (S)-3-Hydroxyisobutyryl-CoA <=> (S)-3-Hydroxyisobutyrate. (S)-3-Hydroxyisobutyryl-CoA + H2O <=> CoA + (S)-3-Hydroxyisobutyrate (R05064, EC 3.1.2.4). Catalysed by 3-hydroxyisobutyryl-CoA hydrolase: PUNSTDRAFT_70519.
* (S)-3-Hydroxyisobutyrate <=> (S)-Methylmalonate semialdehyde. (S)-3-Hydroxyisobutyrate + NAD+ <=> (S)-Methylmalonate semialdehyde + NADH + H+ (R05066, EC 1.1.1.31). Catalysed by 3-hydroxyisobutyrate dehydrogenase: PUNSTDRAFT_88313.
* (S)-Methylmalonate semialdehyde <=> Propanoyl-CoA. (S)-Methylmalonate semialdehyde + CoA + NAD+ <=> Propanoyl-CoA + CO2 + NADH + H+ (R00935, EC 1.2.1.27). Catalysed by malonate-semialdehyde dehydrogenase (acetylating) / methylmalonate-semialdehyde dehydrogenase: PUNSTDRAFT_110221.
* (S)-Methylmalonate semialdehyde <=> Methylmalonate. (S)-Methylmalonate semialdehyde + NAD+ + H2O <=> Methylmalonate + NADH + H+ (R03869, EC 1.2.1.3). Catalysed by aldehyde dehydrogenase (NAD+): PUNSTDRAFT_109337, PUNSTDRAFT_109421, PUNSTDRAFT_132791, PUNSTDRAFT_52933; aldehyde dehydrogenase family 7 member A1: PUNSTDRAFT_80903.
* 2-Methylpropanoyl-CoA <=> [Dihydrolipoyllysine-residue (2-methylpropanoyl)transferase] S-(2-methylpropanoyl)dihydrolipoyllysine. 2-Methylpropanoyl-CoA + Enzyme N6-(dihydrolipoyl)lysine <=> CoA + [Dihydrolipoyllysine-residue (2-methylpropanoyl)transferase] S-(2-methylpropanoyl)dihydrolipoyllysine (R02662, EC 2.3.1.168). Catalysed by 2-oxoisovalerate dehydrogenase E2 component (dihydrolipoyl transacylase): PUNSTDRAFT_79001.
* Phosphatidylcholine <=> Phosphatidate. Phosphatidylcholine + H2O <=> Phosphatidate + Choline (R01310, EC 3.1.4.4). Catalysed by phospholipase D1/2: PUNSTDRAFT_81860, PUNSTDRAFT_90094.
* Phenylpyruvate <=> 2-Hydroxy-3-phenylpropenoate (R01378, EC 5.3.2.1). Catalysed by phenylpyruvate tautomerase: PUNSTDRAFT_122774, PUNSTDRAFT_69339, PUNSTDRAFT_88614.
* 2-Phenylacetamide <=> Phenylacetic acid. 2-Phenylacetamide + H2O <=> Phenylacetic acid + Ammonia (R02540, EC 3.5.1.4). Catalysed by amidase: PUNSTDRAFT_110581, PUNSTDRAFT_118078, PUNSTDRAFT_146429, PUNSTDRAFT_99897.
* 3-Fumarylpyruvate <=> Fumarate + Pyruvate. 3-Fumarylpyruvate + H2O <=> Fumarate + Pyruvate (R01085, EC 3.7.1.5). Catalysed by acylpyruvate hydrolase: PUNSTDRAFT_55476.
* L-Phenylalanine <=> Phenethylamine. L-Phenylalanine <=> Phenethylamine + CO2 (R00699, EC 4.1.1.28). Catalysed by aromatic-L-amino-acid/L-tryptophan decarboxylase: PUNSTDRAFT_55958.
* L-Tyrosine + 3,4-Dihydroxy-L-phenylalanine <=> Dopaquinone. 3,4-Dihydroxy-L-phenylalanine + L-Tyrosine + Oxygen <=> Dopaquinone + 3,4-Dihydroxy-L-phenylalanine + H2O (R02078, EC 1.14.18.1). Catalysed by tyrosinase: PUNSTDRAFT_127383, PUNSTDRAFT_74793, PUNSTDRAFT_98486.
* 3-(4-Hydroxyphenyl)pyruvate <=> 2-Hydroxy-3-(4-hydroxyphenyl)propenoate (R03342, EC 5.3.2.1). Catalysed by phenylpyruvate tautomerase: PUNSTDRAFT_122774, PUNSTDRAFT_69339, PUNSTDRAFT_88614.
* Mandelonitrile <=> Prunasin. Prunasin + H2O <=> Mandelonitrile + D-Glucose (R02558, EC 3.2.1.21). Catalysed by beta-glucosidase: PUNSTDRAFT_117279, PUNSTDRAFT_120347, PUNSTDRAFT_121061, PUNSTDRAFT_122866, PUNSTDRAFT_126780, PUNSTDRAFT_136224, PUNSTDRAFT_140591, PUNSTDRAFT_140602, PUNSTDRAFT_143918, PUNSTDRAFT_154781, PUNSTDRAFT_84618.
* Prunasin <=> Amygdalin. Prunasin + D-Glucose <=> Amygdalin + H2O (R02985, EC 3.2.1.21). Catalysed by beta-glucosidase: PUNSTDRAFT_117279, PUNSTDRAFT_120347, PUNSTDRAFT_121061, PUNSTDRAFT_122866, PUNSTDRAFT_126780, PUNSTDRAFT_136224, PUNSTDRAFT_140591, PUNSTDRAFT_140602, PUNSTDRAFT_143918, PUNSTDRAFT_154781, PUNSTDRAFT_84618.
* Caffeate <=> Caffeoyl-CoA. ATP + Caffeate + CoA <=> AMP + Diphosphate + Caffeoyl-CoA (R01943, EC 6.2.1.12). Catalysed by 4-coumarate--CoA ligase: PUNSTDRAFT_48902.
* Quercetin <=> Isoquercitrin. Isoquercitrin + H2O <=> Quercetin + beta-D-Glucose (R13065, EC 3.2.1.21). Catalysed by beta-glucosidase: PUNSTDRAFT_117279, PUNSTDRAFT_120347, PUNSTDRAFT_121061, PUNSTDRAFT_122866, PUNSTDRAFT_126780, PUNSTDRAFT_136224, PUNSTDRAFT_140591, PUNSTDRAFT_140602, PUNSTDRAFT_143918, PUNSTDRAFT_154781, PUNSTDRAFT_84618.
* Ferulate <=> Feruloyl-CoA. ATP + Ferulate + CoA <=> AMP + Diphosphate + Feruloyl-CoA (R02194, EC 6.2.1.12). Catalysed by 4-coumarate--CoA ligase: PUNSTDRAFT_48902.
* Sinapate <=> Sinapoyl-CoA. ATP + Sinapate + CoA <=> AMP + Diphosphate + Sinapoyl-CoA (R02221, EC 6.2.1.12). Catalysed by 4-coumarate--CoA ligase: PUNSTDRAFT_48902.
* 5-Hydroxyferulic acid <=> 5-Hydroxyferuloyl-CoA. 5-Hydroxyferulic acid + CoA + ATP <=> 5-Hydroxyferuloyl-CoA + AMP + Diphosphate (R06583, EC 6.2.1.12). Catalysed by 4-coumarate--CoA ligase: PUNSTDRAFT_48902.
* D-Ribulose 5-phosphate <=> D-Ribulose. ATP + D-Ribulose <=> ADP + D-Ribulose 5-phosphate (R01526, EC 2.7.1.47). Catalysed by D-ribulokinase: PUNSTDRAFT_50909.
* GMP <=> GDP. GDP + H2O <=> GMP + Orthophosphate (R00328, EC 3.6.1.5). Catalysed by Golgi apyrase: PUNSTDRAFT_71457.
* GDP <=> GTP. GTP + H2O <=> GDP + Orthophosphate (R00335, EC 3.6.1.5). Catalysed by Golgi apyrase: PUNSTDRAFT_71457.
* Guanosine 3'-diphosphate 5'-triphosphate <=> Guanosine 3',5'-bis(diphosphate). Guanosine 3'-diphosphate 5'-triphosphate + H2O <=> Guanosine 3',5'-bis(diphosphate) + Orthophosphate (R03409, EC 3.6.1.11). Catalysed by exopolyphosphatase: PUNSTDRAFT_140842.
* GDP <=> GTP. GTP + Pyruvate <=> GDP + Phosphoenolpyruvate (R00430, EC 2.7.1.40). Catalysed by pyruvate kinase: PUNSTDRAFT_129757.
* GTP <=> 3',5'-Cyclic GMP. GTP <=> 3',5'-Cyclic GMP + Diphosphate (R00434, EC 4.6.1.1). Catalysed by adenylate cyclase: PUNSTDRAFT_63254.
* Xanthosine 5'-phosphate <=> Xanthosine. Xanthosine 5'-phosphate + H2O <=> Xanthosine + Orthophosphate (R02719, EC 3.1.3.5). Catalysed by 5'-nucleotidase: PUNSTDRAFT_114178, PUNSTDRAFT_118680; 5'/3'-nucleotidase: PUNSTDRAFT_127740, PUNSTDRAFT_59294, PUNSTDRAFT_73830.
* Xanthosine <=> Xanthine. Xanthosine + Orthophosphate <=> Xanthine + alpha-D-Ribose 1-phosphate (R02297, EC 2.4.2.1). Catalysed by purine-nucleoside phosphorylase: PUNSTDRAFT_124036.
* dGTP <=> dGMP. dGTP + H2O <=> dGMP + Diphosphate (R01855, EC 3.6.1.-). Catalysed by XTP/dITP diphosphohydrolase: PUNSTDRAFT_51579.
* Deoxyguanosine <=> dGMP. dGMP + H2O <=> Deoxyguanosine + Orthophosphate (R01968, EC 3.1.3.5, 3.1.3.89). Catalysed by 5'-nucleotidase: PUNSTDRAFT_114178, PUNSTDRAFT_118680; 5'/3'-nucleotidase: PUNSTDRAFT_127740, PUNSTDRAFT_59294, PUNSTDRAFT_73830; 5'-deoxynucleotidase: PUNSTDRAFT_66177.
* Deoxyguanosine <=> Guanine. Deoxyguanosine + Orthophosphate <=> Guanine + 2-Deoxy-D-ribose 1-phosphate (R01969, EC 2.4.2.1). Catalysed by purine-nucleoside phosphorylase: PUNSTDRAFT_124036.
* Dihydrofolate <=> Folate. Dihydrofolate + NAD+ <=> Folate + NADH + H+ (R02235, EC 1.5.1.3). Catalysed by dihydrofolate reductase: PUNSTDRAFT_140236.
* Folate <=> Tetrahydrofolate. Tetrahydrofolate + 2 NAD+ <=> Folate + 2 NADH + 2 H+ (R00937, EC 1.5.1.3). Catalysed by dihydrofolate reductase: PUNSTDRAFT_140236.
* 5,10-Methylenetetrahydrofolate <=> 5-Methyltetrahydrofolate. 5-Methyltetrahydrofolate + NADP+ <=> 5,10-Methylenetetrahydrofolate + NADPH + H+ (R01224, EC 1.5.1.53). Catalysed by methylenetetrahydrofolate reductase (NADPH): PUNSTDRAFT_113018, PUNSTDRAFT_53586.
* Folinic acid <=> 5,10-Methenyltetrahydrofolate. ATP + Folinic acid + H+ <=> ADP + Orthophosphate + 5,10-Methenyltetrahydrofolate (R02301, EC 6.3.3.2). Catalysed by 5-formyltetrahydrofolate cyclo-ligase: PUNSTDRAFT_68849.
* Tetrahydrofolate <=> 10-Formyltetrahydrofolate. L-Methionyl-tRNA + 10-Formyltetrahydrofolate <=> Tetrahydrofolate + N-Formylmethionyl-tRNA (R03940, EC 2.1.2.9). Catalysed by methionyl-tRNA formyltransferase: PUNSTDRAFT_88038.
* Tetrahydrofolate <=> 5,10-Methenyltetrahydrofolate. 5'-Phosphoribosylglycinamide + 5,10-Methenyltetrahydrofolate + H2O <=> 5'-Phosphoribosyl-N-formylglycinamide + Tetrahydrofolate (R04326, EC 2.1.2.2). Catalysed by phosphoribosylglycinamide formyltransferase: PUNSTDRAFT_141448.
* Folate <=> Tetrahydrofolate. Tetrahydrofolate + 2 NADP+ <=> Folate + 2 NADPH + 2 H+ (R00940, EC 1.5.1.3). Catalysed by dihydrofolate reductase: PUNSTDRAFT_140236.
* Dihydrofolate <=> Folate. Dihydrofolate + NADP+ <=> Folate + NADPH + H+ (R02236, EC 1.5.1.3). Catalysed by dihydrofolate reductase: PUNSTDRAFT_140236.
* Thiosulfate <=> Sulfite. Thiosulfate + Cyanide ion <=> Sulfite + Thiocyanate (R01931, EC 2.8.1.1). Catalysed by thiosulfate/3-mercaptopyruvate sulfurtransferase: PUNSTDRAFT_129255.
* Sulfate <=> Adenylyl sulfate. ADP + Sulfate <=> Orthophosphate + Adenylyl sulfate (R00530, EC 2.7.7.5). Catalysed by sulfate adenylyltransferase (ADP) / ATP adenylyltransferase: PUNSTDRAFT_63482; sulfate adenylyltransferase (ADP) / adenylylsulfatase: PUNSTDRAFT_77020.
* Adenylyl sulfate <=> P1,P4-Bis(5'-adenosyl)tetraphosphate. Adenylyl sulfate + ATP <=> Sulfate + P1,P4-Bis(5'-adenosyl)tetraphosphate (R01618, EC 2.7.7.53). Catalysed by sulfate adenylyltransferase (ADP) / ATP adenylyltransferase: PUNSTDRAFT_63482.
* ADP <=> AMP. ADP + H2O <=> AMP + Orthophosphate (R00122, EC 3.6.1.5). Catalysed by Golgi apyrase: PUNSTDRAFT_71457.
* AMP <=> Adenosine. ATP + Adenosine <=> ADP + AMP (R00185, EC 2.7.1.20). Catalysed by adenosine kinase: PUNSTDRAFT_49116.
* Adenosine <=> Adenine. Adenosine + Orthophosphate <=> Adenine + alpha-D-Ribose 1-phosphate (R01561, EC 2.4.2.1). Catalysed by purine-nucleoside phosphorylase: PUNSTDRAFT_124036.
* AMP <=> Adenine. AMP + Diphosphate <=> Adenine + 5-Phospho-alpha-D-ribose 1-diphosphate (R00190, EC 2.4.2.7). Catalysed by adenine phosphoribosyltransferase: PUNSTDRAFT_64451.
* P1,P4-Bis(5'-adenosyl)tetraphosphate <=> ADP. ADP + ATP <=> Orthophosphate + P1,P4-Bis(5'-adenosyl)tetraphosphate (R00126, EC 2.7.7.53). Catalysed by sulfate adenylyltransferase (ADP) / ATP adenylyltransferase: PUNSTDRAFT_63482.
* ATP <=> 3',5'-Cyclic AMP. ATP <=> 3',5'-Cyclic AMP + Diphosphate (R00089, EC 4.6.1.1). Catalysed by adenylate cyclase: PUNSTDRAFT_63254.
* dATP <=> dADP. dATP + Pyruvate <=> dADP + Phosphoenolpyruvate (R01138, EC 2.7.1.40). Catalysed by pyruvate kinase: PUNSTDRAFT_129757.
* dADP <=> dAMP. ATP + dAMP <=> ADP + dADP (R01547, EC 2.7.4.3). Catalysed by adenylate kinase: PUNSTDRAFT_135503; adenylate kinase: PUNSTDRAFT_109692.
* dAMP <=> Deoxyadenosine. dAMP + H2O <=> Deoxyadenosine + Orthophosphate (R02088, EC 3.1.3.5, 3.1.3.89). Catalysed by 5'-nucleotidase: PUNSTDRAFT_114178, PUNSTDRAFT_118680; 5'/3'-nucleotidase: PUNSTDRAFT_127740, PUNSTDRAFT_59294, PUNSTDRAFT_73830; 5'-deoxynucleotidase: PUNSTDRAFT_66177.
* Deoxyadenosine <=> Deoxyinosine. Deoxyadenosine + H2O <=> Deoxyinosine + Ammonia (R02556, EC 3.5.4.4). Catalysed by adenosine deaminase CECR1: PUNSTDRAFT_104730.
* Deoxyadenosine <=> Adenine. Deoxyadenosine + Orthophosphate <=> Adenine + 2-Deoxy-D-ribose 1-phosphate (R02557, EC 2.4.2.1). Catalysed by purine-nucleoside phosphorylase: PUNSTDRAFT_124036.
* Sulfate <=> Adenylyl sulfate. Adenylyl sulfate + H2O <=> AMP + Sulfate (R00531, EC 3.6.2.1). Catalysed by sulfate adenylyltransferase (ADP) / adenylylsulfatase: PUNSTDRAFT_77020.
* Sulfite <=> Sulfate. Sulfite + Oxygen + H2O <=> Sulfate + Hydrogen peroxide (R00533, EC 1.8.3.1). Catalysed by sulfite oxidase: PUNSTDRAFT_113174, PUNSTDRAFT_60204.
* Hydrogen sulfide <=> S-Sulfanylglutathione. Hydrogen sulfide + Glutathione + Quinone <=> S-Sulfanylglutathione + Hydroquinone (R11929, EC 1.8.5.8). Catalysed by eukaryotic sulfide quinone oxidoreductase: PUNSTDRAFT_53732.
* L-Methionine <=> L-Methionine S-oxide. L-Methionine + Thioredoxin disulfide + H2O <=> L-Methionine S-oxide + Thioredoxin (R02025, EC 1.8.4.14). Catalysed by L-methionine (R)-S-oxide reductase: PUNSTDRAFT_141866.
* 1-(5'-Phosphoribosyl)-5-amino-4-imidazolecarboxamide <=> 5-Amino-4-imidazolecarboxyamide. 1-(5'-Phosphoribosyl)-5-amino-4-imidazolecarboxamide + Diphosphate <=> 5-Amino-4-imidazolecarboxyamide + 5-Phospho-alpha-D-ribose 1-diphosphate (R04378, EC 2.4.2.7). Catalysed by adenine phosphoribosyltransferase: PUNSTDRAFT_64451.
* Hypoxanthine <=> Adenine. Adenine + H2O <=> Hypoxanthine + Ammonia (R01244, EC 3.5.4.2). Catalysed by adenine deaminase: PUNSTDRAFT_140301.
* Hypoxanthine <=> Deoxyinosine. Deoxyinosine + Orthophosphate <=> Hypoxanthine + 2-Deoxy-D-ribose 1-phosphate (R02748, EC 2.4.2.1). Catalysed by purine-nucleoside phosphorylase: PUNSTDRAFT_124036.
* Dimethylallyl diphosphate <=> tRNA containing 6-isopentenyladenosine. Dimethylallyl diphosphate + tRNA adenine <=> Diphosphate + tRNA containing 6-isopentenyladenosine (R01122, EC 2.5.1.75). Catalysed by tRNA dimethylallyltransferase: PUNSTDRAFT_135177.
* 3-Methyl-2-oxobutanoic acid <=> [Dihydrolipoyllysine-residue (2-methylpropanoyl)transferase] S-(2-methylpropanoyl)dihydrolipoyllysine. 3-Methyl-2-oxobutanoic acid + Enzyme N6-(lipoyl)lysine <=> [Dihydrolipoyllysine-residue (2-methylpropanoyl)transferase] S-(2-methylpropanoyl)dihydrolipoyllysine + CO2 (R01701, EC 1.2.4.4). Catalysed by 2-oxoisovalerate dehydrogenase E1 component subunit alpha: PUNSTDRAFT_50148; 2-oxoisovalerate dehydrogenase E1 component subunit beta: PUNSTDRAFT_71148.
* 2-Oxobutanoate <=> 2-(alpha-Hydroxypropyl)thiamine diphosphate. 2-Oxobutanoate + Thiamin diphosphate <=> 2-(alpha-Hydroxypropyl)thiamine diphosphate + CO2 (R10996, EC 1.2.4.4). Catalysed by 2-oxoisovalerate dehydrogenase E1 component subunit alpha: PUNSTDRAFT_50148; 2-oxoisovalerate dehydrogenase E1 component subunit beta: PUNSTDRAFT_71148.
* 2-(alpha-Hydroxypropyl)thiamine diphosphate <=> Enzyme N6-(S-propyldihydrolipoyl)lysine. 2-(alpha-Hydroxypropyl)thiamine diphosphate + Enzyme N6-(lipoyl)lysine <=> Enzyme N6-(S-propyldihydrolipoyl)lysine + Thiamin diphosphate (R10997, EC 1.2.4.4). Catalysed by 2-oxoisovalerate dehydrogenase E1 component subunit alpha: PUNSTDRAFT_50148; 2-oxoisovalerate dehydrogenase E1 component subunit beta: PUNSTDRAFT_71148.
* (S)-3-Methyl-2-oxopentanoic acid <=> [Dihydrolipoyllysine-residue (2-methylpropanoyl)transferase] S-(2-methylbutanoyl)dihydrolipoyllysine. (S)-3-Methyl-2-oxopentanoic acid + Enzyme N6-(lipoyl)lysine <=> [Dihydrolipoyllysine-residue (2-methylpropanoyl)transferase] S-(2-methylbutanoyl)dihydrolipoyllysine + CO2 (R04225, EC 1.2.4.4). Catalysed by 2-oxoisovalerate dehydrogenase E1 component subunit alpha: PUNSTDRAFT_50148; 2-oxoisovalerate dehydrogenase E1 component subunit beta: PUNSTDRAFT_71148.
* (S)-2-Methylbutanoyl-CoA <=> [Dihydrolipoyllysine-residue (2-methylpropanoyl)transferase] S-(2-methylbutanoyl)dihydrolipoyllysine. (S)-2-Methylbutanoyl-CoA + Enzyme N6-(dihydrolipoyl)lysine <=> CoA + [Dihydrolipoyllysine-residue (2-methylpropanoyl)transferase] S-(2-methylbutanoyl)dihydrolipoyllysine (R03174, EC 2.3.1.168). Catalysed by 2-oxoisovalerate dehydrogenase E2 component (dihydrolipoyl transacylase): PUNSTDRAFT_79001.
* D-Fructose <=> D-Fructose 6-phosphate. ATP + D-Fructose <=> ADP + D-Fructose 6-phosphate (R00760, EC 2.7.1.1). Catalysed by hexokinase: PUNSTDRAFT_64859, PUNSTDRAFT_81279.
* D-Fructose 1-phosphate <=> Glycerone phosphate. D-Fructose 1-phosphate <=> Glycerone phosphate + D-Glyceraldehyde (R02568, EC 4.1.2.13). Catalysed by fructose-bisphosphate aldolase, class II: PUNSTDRAFT_134528.
* alpha-D-Glucose <=> beta-D-Glucose (R01602, EC 5.1.3.3). Catalysed by aldose 1-epimerase: PUNSTDRAFT_113365, PUNSTDRAFT_120866, PUNSTDRAFT_99734.
* beta-D-Glucose <=> beta-D-Glucose 6-phosphate. ATP + beta-D-Glucose <=> ADP + beta-D-Glucose 6-phosphate (R01600, EC 2.7.1.1). Catalysed by hexokinase: PUNSTDRAFT_64859, PUNSTDRAFT_81279.
* alpha-D-Glucose <=> Dextrin. Dextrin + H2O <=> D-Glucose + Dextrin (R01791, EC 3.2.1.3). Catalysed by glucoamylase: PUNSTDRAFT_105992, PUNSTDRAFT_111334, PUNSTDRAFT_55213.

The pathway described above: Metabolic pathways - Punctularia strigosozonata
KEGG pathway psq01100
